streptomycin biosynthesis in Blautia obeum ATCC 29174
Subsystem of Generated by homology with MetaCyc database (JunGeng/Microbiota-D3), a genome-scale metabolic model of Blautia obeum ATCC 29174. It holds 3 reactions and 3 genes.

1. alpha-D-glucose-1-phosphate cytidylyltransferase, EC 2.7.7.33
   CTP + alpha-D-glucopyranose 1-phosphate + H+ <=> CDP-alpha-D-glucose + diphosphate  (system)
   Genes: rfbF [WP_005428430.1]

2. phosphoglucomutase;alpha-phosphoglucomutase, EC 5.4.2.2
   alpha-D-glucopyranose 1-phosphate <=> D-glucose-6-phosphate  (system)
   Genes: NQ503_RS12345 [WP_005428677.1]

3. myo-inositol 2-dehydrogenase, EC 1.1.1.18
   myo-inositol + NAD+ <=> scyllo-inosose + NADH + H+  (system)
   Genes: NQ503_RS13325 [WP_005427607.1]
   Evidence: PMID 20133360

Genes: rfbF, NQ503_RS12345, NQ503_RS13325